Isoquinoline alkaloid biosynthesis in Streptomyces bingchenggensis (strain BCW-1)
Subsystem of Path2Models BMID000000140313, a genome-scale metabolic model of Streptomyces bingchenggensis (strain BCW-1). It holds 4 reactions and 6 genes.
The model assigns no subsystems; reactions are grouped by the KEGG pathway of their KEGG reaction, so a group may be only a fragment of its pathway. Arrows are two-way because the pipeline did not curate directions.

- 2-oxoglutarate + L-tyrosine zwitterion <-> 3-(4-hydroxyphenyl)pyruvate + L-glutamate in the intracellular. L-tyrosine:2-oxoglutarate aminotransferase (EC 2.6.1.1, 2.6.1.5, 2.6.1.57, 2.6.1.9), encoded by SBI_05317 or SBI_07908 or SBI_08138. KEGG R00734.
- H(+) + H2O + dioxygen + L-tyrosine zwitterion <-> H(+) + NH4(+) + 3-(4-hydroxyphenyl)pyruvate + hydrogen peroxide in the intracellular. L-Tyrosine:oxygen oxidoreductase (deaminating) (EC 1.4.3.2), encoded by SBI_05317 or SBI_07908 or SBI_08138. KEGG R00729.
- H2O + dopamine + dioxygen <-> 3,4-dihydroxyphenylacetaldehyde + NH4(+) + hydrogen peroxide in the intracellular. 4-(2-Aminoethyl)-1,2-benzenediol:oxygen oxidoreductase(deaminating)(flavin-containing) (EC 1.4.3.21, 1.4.3.4, 1.4.3.6, 1.4.9.2), encoded by SBI_03047 or MetaCyc_GHKA_1423_MONOMER. KEGG R04300.
- H(+) + L-dopa zwitterion <-> CO(2) + dopamine in the intracellular. 3,4-Dihydroxy-L-phenylalanine carboxy-lyase (EC 4.1.1.25, 4.1.1.28), encoded by MetaCyc_GHKA_8638_MONOMER. KEGG R02080.